Citrate cycle (TCA cycle) in Zea mays
Subsystem of Evidenced-Zma-Model_SEED_model (cropsinsilico/tissue-specific-FBA-models), a genome-scale metabolic model of Zea mays. It holds 22 reactions and 63 genes.
The model file names no subsystems; reactions are grouped by the subsystem or pathway that their identifiers have in BiGG, VMH, KEGG or MetaCyc, so a group may be only a fragment of its pathway.

1. (S)-malate:NAD+ oxidoreductase, EC 1.1.1.299
   L-Malate + NAD <-> NADH + H+ + Oxaloacetate  (cytosol_0)
   Genes: GRMZM2G161245_T02.CDS or GRMZM2G466833_T01.CDS or GRMZM2G154595_T01.CDS or GRMZM2G068455_T02.CDS or GRMZM2G068455_T01.CDS or GRMZM2G161245_T01.CDS or GRMZM2G415359_T02.CDS or GRMZM2G068455_T03.CDS or GRMZM2G077415_T01.CDS or GRMZM2G415359_T01.CDS or GRMZM2G415359_T03.CDS

2. acetyl-CoA oxaloacetate C-acetyltransferase thioester-hydrolysing, EC 2.3.3.3
   Acetyl-CoA + H2O + Oxaloacetate -> Citrate + CoA + H+  (cytosol_0)
   Genes: GRMZM2G063909_T02.CDS or GRMZM2G063851_T05.CDS or GRMZM2G064023_T02.CDS or GRMZM2G063851_T02.CDS or GRMZM2G063909_T04.CDS or GRMZM2G064023_T03.CDS or GRMZM2G064023_T04.CDS or GRMZM2G063851_T03.CDS or GRMZM2G063851_T04.CDS or GRMZM2G063909_T03.CDS or GRMZM2G063909_T01.CDS or GRMZM2G135588_T04.CDS or GRMZM2G063851_T01.CDS or GRMZM2G063851_T06.CDS or GRMZM2G135588_T01.CDS or GRMZM2G135588_T03.CDS or GRMZM2G135588_T02.CDS or GRMZM2G064023_T01.CDS

3. acetyl-CoA oxaloacetate C-acetyltransferase pro-S-carboxymethyl-forming ADP-phosphorylating, EC 2.3.3.8
   ATP + Citrate + CoA <-> Acetyl-CoA + ADP + Phosphate + Oxaloacetate  (cytosol_0)
   Genes: GRMZM2G033226_T01.CDS or GRMZM2G034083_T01.CDS or GRMZM2G034083_T02.CDS or GRMZM2G107082_T02.CDS or GRMZM2G179170_T01.CDS or GRMZM2G045534_T01.CDS or GRMZM2G107082_T01.CDS or GRMZM2G002416_T01.CDS

4. citrate hydro-lyase cis-aconitate-forming, EC 4.2.1.3
   Citrate <-> H2O + cis-Aconitate  (cytosol_0)
   Genes: GRMZM2G467338_T01.CDS or GRMZM2G020801_T02.CDS or GRMZM2G009808_T01.CDS or GRMZM2G176397_T01.CDS or GRMZM5G858454_T01.CDS or GRMZM2G467338_T02.CDS or GRMZM5G858454_T02.CDS or GRMZM2G020801_T01.CDS or GRMZM2G176397_T02.CDS or GRMZM2G020801_T03.CDS

5. isocitrate hydro-lyase cis-aconitate-forming, EC 4.2.1.3
   D-threo-Isocitric acid <-> H2O + cis-Aconitate  (cytosol_0)
   Genes: GRMZM2G467338_T01.CDS or GRMZM2G020801_T02.CDS or GRMZM2G009808_T01.CDS or GRMZM2G176397_T01.CDS or GRMZM5G858454_T01.CDS or GRMZM2G467338_T02.CDS or GRMZM5G858454_T02.CDS or GRMZM2G020801_T01.CDS or GRMZM2G176397_T02.CDS or GRMZM2G020801_T03.CDS

6. malic dehydrogenase m0, EC 1.1.1.37
   L-Malate + NAD <-> NADH + H+ + Oxaloacetate  (mitochondria_0)
   Genes: GRMZM2G466833_T01.CDS or GRMZM2G154595_T01.CDS

7. citrate condensing enzyme m0, EC 2.3.3.1
   Acetyl-CoA + H2O + Oxaloacetate -> Citrate + CoA + H+  (mitochondria_0)
   Genes: GRMZM2G063851_T03.CDS or GRMZM2G063851_T04.CDS or GRMZM2G063909_T02.CDS or GRMZM2G063909_T01.CDS or GRMZM2G063909_T03.CDS or GRMZM2G063851_T05.CDS or GRMZM2G064023_T02.CDS or GRMZM2G063851_T01.CDS or GRMZM2G063851_T02.CDS or GRMZM2G063909_T04.CDS or GRMZM2G063851_T06.CDS or GRMZM2G064023_T03.CDS or GRMZM2G064023_T04.CDS or GRMZM2G064023_T01.CDS

8. ATP-citrate pro-S--lyase m0, EC 2.3.3.8
   ATP + Citrate + CoA <-> Acetyl-CoA + ADP + Phosphate + Oxaloacetate  (mitochondria_0)
   Genes: GRMZM2G033226_T01.CDS or GRMZM2G002416_T01.CDS or GRMZM2G179170_T01.CDS or GRMZM2G045534_T01.CDS

9. aconitase_m0, EC 4.2.1.3
   Citrate <-> H2O + cis-Aconitate  (mitochondria_0)
   Genes: GRMZM2G467338_T01.CDS or GRMZM2G020801_T02.CDS or GRMZM2G009808_T01.CDS or GRMZM2G176397_T01.CDS or GRMZM5G858454_T01.CDS or GRMZM2G467338_T02.CDS or GRMZM5G858454_T02.CDS or GRMZM2G020801_T01.CDS or GRMZM2G176397_T02.CDS or GRMZM2G020801_T03.CDS

10. aconitase_m0, EC 4.2.1.3
   D-threo-Isocitric acid <-> H2O + cis-Aconitate  (mitochondria_0)
   Genes: GRMZM2G467338_T01.CDS or GRMZM2G020801_T02.CDS or GRMZM2G009808_T01.CDS or GRMZM2G176397_T01.CDS or GRMZM5G858454_T01.CDS or GRMZM2G467338_T02.CDS or GRMZM5G858454_T02.CDS or GRMZM2G020801_T01.CDS or GRMZM2G176397_T02.CDS or GRMZM2G020801_T03.CDS

11. (S)-malate:NAD+ oxidoreductase, EC 1.1.1.37
   L-Malate + NAD <-> NADH + H+ + Oxaloacetate  (peroxisome_0)
   Genes: GRMZM2G077415_T01.CDS

12. citric-condensing enzyme x0, EC 2.3.3.1
   Acetyl-CoA + H2O + Oxaloacetate -> Citrate + CoA + H+  (peroxisome_0)
   Genes: GRMZM2G135588_T04.CDS or GRMZM2G135588_T03.CDS or GRMZM2G135588_T01.CDS or GRMZM2G135588_T02.CDS

13. aconitate hydratase cytoplasmic putative / citrate hydro-lyase/aconitase putative x0, EC 4.2.1.4
   Citrate -> H2O + cis-Aconitate  (peroxisome_0)
   Genes: unknown gene

14. Succinate:CoA ligase (ADP-forming), EC 6.2.1.5
   ATP + Succinate + CoA <-> ADP + Phosphate + Succinyl-CoA  (cytosol_0)
   Genes: GRMZM2G064695_T04.CDS or GRMZM2G064695_T02.CDS or GRMZM2G064695_T03.CDS or GRMZM2G039251_T02.CDS or GRMZM2G072054_T01.CDS or GRMZM2G039251_T01.CDS or GRMZM2G064695_T01.CDS

15. Succinate thiokinase m0, EC 6.2.1.5
   ATP + Succinate + CoA <-> ADP + Phosphate + Succinyl-CoA  (mitochondria_0)
   Genes: GRMZM2G064695_T04.CDS or GRMZM2G064695_T02.CDS or GRMZM2G064695_T03.CDS or GRMZM2G039251_T02.CDS or GRMZM2G072054_T01.CDS or GRMZM2G039251_T01.CDS or GRMZM2G064695_T01.CDS

16. S-malate hydro-lyase fumarate-forming, EC 4.2.1.2
   L-Malate <-> Fumarate + H2O  (cytosol_0)
   Genes: GRMZM2G010823_T01.CDS

17. (S)-Malate hydro-lyase, EC 4.2.1.2
   L-Malate <-> Fumarate + H2O  (mitochondria_0)
   Genes: GRMZM2G010823_T01.CDS

18. Aconitate hydratase d0, EC 4.2.1.3
   Citrate <-> H2O + cis-Aconitate  (plastid_0)
   Genes: GRMZM5G858454_T02.CDS or GRMZM2G020801_T01.CDS or GRMZM2G467338_T01.CDS or GRMZM2G020801_T03.CDS or GRMZM2G020801_T02.CDS or GRMZM5G858454_T01.CDS or GRMZM2G467338_T02.CDS

19. isocitrate hydro-lyase cis-aconitate-forming d0, EC 4.2.1.3
   D-threo-Isocitric acid <-> H2O + cis-Aconitate  (plastid_0)
   Genes: GRMZM5G858454_T02.CDS or GRMZM2G020801_T01.CDS or GRMZM2G467338_T01.CDS or GRMZM2G020801_T03.CDS or GRMZM2G020801_T02.CDS or GRMZM5G858454_T01.CDS or GRMZM2G467338_T02.CDS

20. Isocitrate NAD oxidoreductase decarboxylating, EC 1.1.1.286
   D-threo-Isocitric acid + NAD -> NADH + 2-Oxoglutarate + CO2  (cytosol_0)
   Genes: GRMZM2G018566_T02.CDS or GRMZM2G404855_T01.CDS or GRMZM2G006672_T01.CDS or GRMZM2G018566_T01.CDS or GRMZM2G120857_T02.CDS or GRMZM2G120857_T01.CDS or GRMZM2G173251_T01.CDS or GRMZM2G006672_T02.CDS

21. isocitrate dehydrogenase NAD m0, EC 1.1.1.41
   D-threo-Isocitric acid + NAD -> NADH + 2-Oxoglutarate + CO2  (mitochondria_0)
   Genes: GRMZM2G018566_T02.CDS or GRMZM2G404855_T01.CDS or GRMZM2G006672_T01.CDS or GRMZM2G018566_T01.CDS or GRMZM2G120857_T02.CDS or GRMZM2G120857_T01.CDS or GRMZM2G173251_T01.CDS or GRMZM2G006672_T02.CDS

22. ATP-citrate pro-S--lyase d0, EC 2.3.3.8
   Citrate + ATP + CoA -> Oxaloacetate + Acetyl-CoA + ADP + Phosphate  (plastid_0)
   Genes: unknown gene